One subsystem of SRR9222355.asm1 (Gibbons-Lab/2021_microbiome_course_data), a genome-scale metabolic model of an organism or community that the file does not name: 22 reactions and 1 gene.
The model file names no subsystems; reactions are grouped by the subsystem or pathway that their identifiers have in BiGG, VMH, KEGG or MetaCyc, so a group may be only a fragment of its pathway.

reaction | equation | compartment | EC | gene rule | PMID
3 Hydroxyacyl ACPCoA Transacylase | (R)-3-Hydroxyoctanoyl-[acyl-carrier protein] + Coenzyme A ⇌ Acyl carrier protein + (R)-Hydroxyoctanoyl-CoA | cytosol | - | - | -
3 hydroxyacyl Coa dehydratase   3R  3 hydroxyoctanoyl CoA | (R)-Hydroxyoctanoyl-CoA ⇌ H2O + Trans-Oct-2-enoyl-CoA | cytosol | - | - | -
3R  3 Hydroxyacyl CoANADP oxidoreductase | 3-Oxooctanoyl-CoA + H+ + Nicotinamide adenine dinucleotide phosphate - reduced ⇌ (R)-Hydroxyoctanoyl-CoA + Nicotinamide adenine dinucleotide phosphate | cytosol | 1.1.1.36 | k79_123_44 | -
3R  3 Hydroxyacyl CoANADP oxidoreductase | 3-Oxodecanoyl-CoA + H+ + Nicotinamide adenine dinucleotide phosphate - reduced ⇌ (R)-Hydroxydecanoyl-CoA + Nicotinamide adenine dinucleotide phosphate | cytosol | 1.1.1.36 | k79_123_44 | -
R  Hydroxyacyl CoANADP oxidoreductase | 3-Oxododecanoyl-CoA + H+ + Nicotinamide adenine dinucleotide phosphate - reduced ⇌ (R)-3-Hydroxydodecanoyl-CoA + Nicotinamide adenine dinucleotide phosphate | cytosol | - | k79_123_44 | -
R  Hydroxyacyl CoANADP oxidoreductase | 3 oxo 5Z dodedecenyl CoA + H+ + Nicotinamide adenine dinucleotide phosphate - reduced ⇌ (R)-Hydroxydodecanoyl-5-en-CoA + Nicotinamide adenine dinucleotide phosphate | cytosol | - | k79_123_44 | -
R  Hydroxyacyl CoANADP oxidoreductase | 3 oxo 6Z dodedecenyl CoA + H+ + Nicotinamide adenine dinucleotide phosphate - reduced ⇌ 3 hydroxy 6Z dodedecenyl CoA + Nicotinamide adenine dinucleotide phosphate | cytosol | - | k79_123_44 | -
3R  3 Hydroxyacyl CoANADP oxidoreductase | 3-Oxotetradecanoyl-CoA + H+ + Nicotinamide adenine dinucleotide phosphate - reduced ⇌ (R)-3-hydroxytetradecanoyl-coa + Nicotinamide adenine dinucleotide phosphate | cytosol | 1.1.1.36 | k79_123_44 | -
R  Hydroxyacyl CoANADP oxidoreductase | 3 oxo 5Z tetradecenyl CoA + H+ + Nicotinamide adenine dinucleotide phosphate - reduced ⇌ 3 hydroxy 5Z tetradecenyl CoA + Nicotinamide adenine dinucleotide phosphate | cytosol | - | k79_123_44 | -
R  Hydroxyacyl CoANADP oxidoreductase | 3 oxo 7Z tetradecenyl CoA + H+ + Nicotinamide adenine dinucleotide phosphate - reduced ⇌ (R)-3-hydroxy-cis-myristol-7-eoyl-CoA + Nicotinamide adenine dinucleotide phosphate | cytosol | - | k79_123_44 | -
R  Hydroxyacyl CoANADP oxidoreductase | 3 oxo 5Z 8Z tetradec dienyl CoA + H+ + Nicotinamide adenine dinucleotide phosphate - reduced ⇌ 3 hydroxy 5Z 8Z tetradecedienyl CoA + Nicotinamide adenine dinucleotide phosphate | cytosol | - | k79_123_44 | -
3R  3 Hydroxyacyl CoANADP oxidoreductase | 3-Oxohexanoyl-CoA + H+ + Nicotinamide adenine dinucleotide phosphate - reduced ⇌ (R)-Hydroxyhexanoyl-CoA + Nicotinamide adenine dinucleotide phosphate | cytosol | 1.1.1.36 | k79_123_44 | -
3R  3 Hydroxyacyl CoANADP oxidoreductase | 3 oxoheptanoyl CoA + H+ + Nicotinamide adenine dinucleotide phosphate - reduced ⇌ 3 Hydroxyheptanoyl CoA + Nicotinamide adenine dinucleotide phosphate | cytosol | - | k79_123_44 | -
3R  3 Hydroxyacyl CoANADP oxidoreductase | 3 Oxononanoyl CoA + H+ + Nicotinamide adenine dinucleotide phosphate - reduced ⇌ 3 Hydroxynonanoyl CoA + Nicotinamide adenine dinucleotide phosphate | cytosol | - | k79_123_44 | -
R  Hydroxyacyl CoANADP oxidoreductase | 3 Oxophenyldecanoyl CoA + H+ + Nicotinamide adenine dinucleotide phosphate - reduced ⇌ 3 Hydroxyphenyldecanoyl CoA + Nicotinamide adenine dinucleotide phosphate | cytosol | - | k79_123_44 | -
R  Hydroxyacyl CoANADP oxidoreductase | 3 Oxophenylbutanoyl CoA + H+ + Nicotinamide adenine dinucleotide phosphate - reduced ⇌ 3 Hydroxyphenylbutanoyl CoA + Nicotinamide adenine dinucleotide phosphate | cytosol | - | k79_123_44 | -
R  Hydroxyacyl CoANADP oxidoreductase | 3 Oxophenylpentanoyl CoA + H+ + Nicotinamide adenine dinucleotide phosphate - reduced ⇌ 3 Hydroxyphenylpentanoyl CoA + Nicotinamide adenine dinucleotide phosphate | cytosol | - | k79_123_44 | -
R  Hydroxyacyl CoANADP oxidoreductase | 3 Oxophenylhexanoyl CoA + H+ + Nicotinamide adenine dinucleotide phosphate - reduced ⇌ 3 Hydroxyphenylhexanoyl CoA + Nicotinamide adenine dinucleotide phosphate | cytosol | - | k79_123_44 | -
R  Hydroxyacyl CoANADP oxidoreductase | 3 Oxophenylheptanoyl CoA + H+ + Nicotinamide adenine dinucleotide phosphate - reduced ⇌ 3 Hydroxyphenylheptanoyl CoA + Nicotinamide adenine dinucleotide phosphate | cytosol | - | k79_123_44 | -
R  Hydroxyacyl CoANADP oxidoreductase | 3 Oxophenyloctanoyl CoA + H+ + Nicotinamide adenine dinucleotide phosphate - reduced ⇌ 3 Hydroxyphenyloctanoyl CoA + Nicotinamide adenine dinucleotide phosphate | cytosol | - | k79_123_44 | -
R  Hydroxyacyl CoANADP oxidoreductase | 3 Oxophenylnonanoyl CoA + H+ + Nicotinamide adenine dinucleotide phosphate - reduced ⇌ 3 Hydroxyphenylnonanoyl CoA + Nicotinamide adenine dinucleotide phosphate | cytosol | - | k79_123_44 | -
R  Hydroxyacyl CoANADP oxidoreductase | 3 Oxo 6 acetylthiohexanoyl CoA + H+ + Nicotinamide adenine dinucleotide phosphate - reduced ⇌ 3 Hydroxy 6 acetylthiohexanoyl CoA + Nicotinamide adenine dinucleotide phosphate | cytosol | - | k79_123_44 | -

Subsystem: PHAs Metabolism